Organism: Mus musculus
Category: Metabolic
Propagated by homology from PW023568

## Description
A triglyceride (TG, triacylglycerol, TAG, or triacylglyceride) is an ester derived from glycerol and three fatty acids. Triglycerides are the main constituents of body fat in humans and other animals, as well as vegetable fat. They are also present in the blood to enable the bidirectional transference of adipose fat and blood glucose from the liver, and are a major component of human skin oils. (Wikipedia) De novo biosynthesis of triglycerides is also known as the phosphatidic acid pathway, and it is mainly associated with the liver and adipose tissue. All membrane-localized enzymes are coloured dark green in the image. First, dihydroxyacetone phosphate (or glycerone phosphate) from glycolysis is used by the cytosolic enzyme glycerol-3-phosphate dehydrogenase [NAD(+)] to synthesize sn-glycerol 3-phosphate. Second, the mitochondrial outer membrane enzyme glycerol-3-phosphate acyltransferase esterifies an acyl-group to the sn-1 position of sn-glycerol 3-phosphate to form 1-acyl-sn-glycerol 3-phosphate (lysophosphatidic acid or LPA). The next three steps are localized to the endoplasmic reticulum membrane. The enzyme 1-acyl-sn-glycerol-3-phosphate acyltransferase converts LPA into phosphatidic acid (1,2-diacyl-sn-glycerol 3-phosphate) by esterifying an acyl-group to the sn-2 position of the glycerol backbone. Next, magnesium-dependent phosphatidate phosphatase catalyzes the conversion of phosphatidic acid into diacylglycerol. Last, the enzyme diacylglycerol O-acyltransferase synthesizes triacylglycerol from diacylglycerol and a fatty acyl-CoA.

## Proteins
Glycerol-3-phosphate dehydrogenase [NAD(+)], cytoplasmic (Gpd1, P13707); Glycerol-3-phosphate dehydrogenase [NAD(+)], cytoplasmic (Gpd1, Q5DTS5); Glycerol-3-phosphate acyltransferase; 1-acyl-sn-glycerol-3-phosphate acyltransferase

## Genes in the diagram
Gpam, Agpat1, Lpin1, Dgat1

## Metabolites
Coenzyme A; DG(20:1(11Z)/16:1(9Z)/0:0); Dihydroxyacetone phosphate; Glycerol 3-phosphate; Gondoyl-CoA; Hydrogen Ion; LysoPA(20:1(11Z)/0:0); NAD; NADH; PA(20:1(11Z)/16:1(9Z)); Palmitoleyl-CoA; Phosphate; TG(20:1(11Z)/16:1(9Z)/20:1(11Z)); Water

## Reactions among these elements
1. Dihydroxyacetone phosphate + NADH => Glycerol 3-phosphate + NAD; enzyme: Glycerol-3-phosphate dehydrogenase [NAD(+)], cytoplasmic (Gpd1)
2. Gondoyl-CoA + Glycerol 3-phosphate => Coenzyme A + LysoPA(20:1(11Z)/0:0); enzyme: Glycerol-3-phosphate acyltransferase (Gpam)
3. LysoPA(20:1(11Z)/0:0) + Palmitoleyl-CoA => Coenzyme A + PA(20:1(11Z)/16:1(9Z)); enzyme: 1-Acyl-sn-glycerol-3-phosphate acyltransferase
4. PA(20:1(11Z)/16:1(9Z)) + Water => DG(20:1(11Z)/16:1(9Z)/0:0) + Phosphate; enzyme: Phosphatidate phosphatase
5. DG(20:1(11Z)/16:1(9Z)/0:0) + Gondoyl-CoA => TG(20:1(11Z)/16:1(9Z)/20:1(11Z)) + Coenzyme A; enzyme: Diacylglycerol O-acyltransferase

Pathway: De Novo Triacylglycerol Biosynthesis TG(20:1(11Z)/16:1(9Z)/20:1(11Z)) (PW137873)